One subsystem of GCF_964252475.1 (pascalaldo/bigg_models_data), a genome-scale metabolic model of an organism or community that the file does not name: 3 reactions and 3 genes.
The model file names no subsystems; reactions are grouped by the subsystem or pathway that their identifiers have in BiGG, VMH, KEGG or MetaCyc, so a group may be only a fragment of its pathway.

1. D-alanine transaminase, EC 2.6.1.21
   2-Oxoglutarate + D-Alanine <-> D-Glutamate + Pyruvate  (cytosol)
   Genes: CLOINNGCF_964252475_17995 or CLOINNGCF_964252475_18075

2. OIVD2E
   (S)-3-Methyl-2-oxopentanoate + CoA + 4 H+ + NAD+ -> CO2 + 2-methylbutanoyl-CoA + NADH  (cytosol)

3. SR5
   Glycine betaine + Phosphate + Reduced thioredoxin + H+ -> Acetyl phosphate + H2O + Trimethylamine + Oxidized thioredoxin  (cytosol)
   Genes: CLOINNGCF_964252475_02295

Genes: CLOINNGCF_964252475_17995, CLOINNGCF_964252475_18075, CLOINNGCF_964252475_02295

Subsystem: Stickland Reaction